Cardiolipin Biosynthesis CL(a-13:0/i-14:0/i-16:0/a-25:0) (SMP0046083, PW046989)

Organism: Homo sapiens
Category: Disease

Description:
Cardiolipin (CL) is an important component of the inner mitochondrial membrane where it constitutes about 20% of the total lipid composition. It is essential for the optimal function of numerous enzymes that are involved in mitochondrial energy metabolism. (Wikipedia) Cardiolipin biosynthesis occurs mainly in the mitochondria, but there also exists an alternative synthesis route for CDP-diacylglycerol that takes place in the endoplasmic reticulum. This second route may supplement this pathway. All membrane-localized enzymes are coloured dark green in the image. First, dihydroxyacetone phosphate (or glycerone phosphate) from glycolysis is used by the cytosolic enzyme glycerol-3-phosphate dehydrogenase [NAD(+)] to synthesize sn-glycerol 3-phosphate. Second, the mitochondrial outer membrane enzyme glycerol-3-phosphate acyltransferase esterifies an acyl-group to the sn-1 position of sn-glycerol 3-phosphate to form 1-acyl-sn-glycerol 3-phosphate (lysophosphatidic acid or LPA). Third, the enzyme 1-acyl-sn-glycerol-3-phosphate acyltransferase converts LPA into phosphatidic acid (PA or 1,2-diacyl-sn-glycerol 3-phosphate) by esterifying an acyl-group to the sn-2 position of the glycerol backbone. PA is then transferred to the inner mitochondrial membrane to continue cardiolipin synthesis. Fourth, magnesium-dependent phosphatidate cytidylyltransferase catalyzes the conversion of PA into CDP-diacylglycerol. Fifth, CDP-diacylglycerol--glycerol-3-phosphate 3-phosphatidyltransferase synthesizes phosphatidylglycerophosphate (PGP). Sixth, phosphatidylglycerophosphatase and protein-tyrosine phosphatase dephosphorylates PGP to form phosphatidylglycerol (PG). Last, cardiolipin synthase catalyzes the synthesis of cardiolipin by transferring a phosphatidyl group from a second CDP-diacylglycerol to PG. It requires a divalent metal cation cofactor. Newly synthesized cardiolipins undergo remodeling, a process carried out by the enzyme tafazzin. A mutated tafazzin gene disrupts this post-synthetic remodeling and causes Barth syndrome (BTHS), an X-linked human disease (PMID: 16973164). BTHS patients seem to lack acyl specificity and consequently, many potential cardiolipin species can exist (PMID: 16226238).

Reactions and transport:
1. NADH + Dihydroxyacetone phosphate + Hydrogen Ion => NAD + Glycerol 3-phosphate; catalyst: Glycerol-3-phosphate dehydrogenase [NAD(+)], cytoplasmic (GPD1)
2. Anteisotridecanoyl-CoA + Glycerol 3-phosphate => Coenzyme A + LPA(a-13:0/0:0); catalyst: Glycerol-3-phosphate acyltransferase 1, mitochondrial (GPAM)
3. LPA(a-13:0/0:0) + Isotetradecanoyl-CoA => Coenzyme A + PA(a-13:0/i-14:0); catalyst: 1-acyl-sn-glycerol-3-phosphate acyltransferase epsilon (AGPAT5)
4. Cytidine triphosphate + PA(a-13:0/i-14:0) => CDP-DG(a-13:0/i-14:0) + Pyrophosphate; catalyst: Phosphatidate cytidylyltransferase 2 (CDS2); EC 2.7.7.41
5. CDP-DG(a-13:0/i-14:0) + Glycerol 3-phosphate => Cytidine monophosphate + PGP(a-13:0/i-14:0); catalyst: CDP-diacylglycerol--glycerol-3-phosphate 3-phosphatidyltransferase, mitochondrial (PGS1); EC 2.7.8.5
6. Water + PGP(a-13:0/i-14:0) => PG(a-13:0/i-14:0) + Phosphate; catalyst: Phosphatidylglycerophosphatase and protein-tyrosine phosphatase 1 (PTPMT1)
7. CDP-DG(i-16:0/a-25:0) + PG(a-13:0/i-14:0) => Cytidine monophosphate + CL(a-13:0/i-14:0/i-16:0/a-25:0); catalyst: Cardiolipin synthase (CRLS1)

Linked pathways:
Glycolysis via Dihydroxyacetone phosphate

Proteins:
Phosphatidate cytidylyltransferase 2 (CDS2, O95674); Cardiolipin synthase (CRLS1, Q9UJA2); CDP-diacylglycerol--glycerol-3-phosphate 3-phosphatidyltransferase, mitochondrial (PGS1, Q32NB8); Glycerol-3-phosphate acyltransferase 1, mitochondrial (GPAM, Q9HCL2); Glycerol-3-phosphate dehydrogenase [NAD(+)], cytoplasmic (GPD1, P21695); Phosphatidylglycerophosphatase and protein-tyrosine phosphatase 1 (PTPMT1, Q8WUK0); 1-acyl-sn-glycerol-3-phosphate acyltransferase epsilon (AGPAT5, Q9NUQ2)

Metabolites:
Anteisotridecanoyl-CoA; CDP-DG(a-13:0/i-14:0); CDP-DG(i-16:0/a-25:0); CL(a-13:0/i-14:0/i-16:0/a-25:0); Coenzyme A; Cytidine monophosphate; Cytidine triphosphate; Dihydroxyacetone phosphate; Glycerol 3-phosphate; Hydrogen Ion; Isotetradecanoyl-CoA; LPA(a-13:0/0:0); NAD; NADH; PA(a-13:0/i-14:0); PG(a-13:0/i-14:0); PGP(a-13:0/i-14:0); Phosphate; Pyrophosphate; Water

References:
PMID 16678169, PMID 21173190, PMID 22409430, PMID 18238778, PMID 16460752, PMID 24549054, PMID 7772607, PMID 14702039, PMID 17974005